Cardiolipin synthase (CRLS1, UniProt Q9UJA2) (part 73 of 108)

Organism: Homo sapiens

Reactions catalysed:
PG(i-13:0/18:2(9Z,11Z)) + CDP-DG(18:2(9Z,11Z)/a-25:0) => CL(i-13:0/18:2(9Z,11Z)/18:2(9Z,11Z)/a-25:0) + Cytidine monophosphate
PG(i-13:0/18:2(9Z,11Z)) + CDP-DG(18:2(9Z,11Z)/i-12:0) => CL(i-13:0/18:2(9Z,11Z)/18:2(9Z,11Z)/i-12:0) + Cytidine monophosphate
PG(i-13:0/18:2(9Z,11Z)) + CDP-DG(18:2(9Z,11Z)/i-13:0) => CL(i-13:0/18:2(9Z,11Z)/18:2(9Z,11Z)/i-13:0) + Cytidine monophosphate
PG(i-13:0/18:2(9Z,11Z)) + CDP-DG(18:2(9Z,11Z)/i-14:0) => CL(i-13:0/18:2(9Z,11Z)/18:2(9Z,11Z)/i-14:0) + Cytidine monophosphate
PG(i-13:0/18:2(9Z,11Z)) + CDP-DG(18:2(9Z,11Z)/i-15:0) => CL(i-13:0/18:2(9Z,11Z)/18:2(9Z,11Z)/i-15:0) + Cytidine monophosphate
PG(i-13:0/18:2(9Z,11Z)) + CDP-DG(18:2(9Z,11Z)/i-16:0) => CL(i-13:0/18:2(9Z,11Z)/18:2(9Z,11Z)/i-16:0) + Cytidine monophosphate
PG(i-13:0/18:2(9Z,11Z)) + CDP-DG(18:2(9Z,11Z)/i-17:0) => CL(i-13:0/18:2(9Z,11Z)/18:2(9Z,11Z)/i-17:0) + Cytidine monophosphate
PG(i-13:0/18:2(9Z,11Z)) + CDP-DG(18:2(9Z,11Z)/i-18:0) => CL(i-13:0/18:2(9Z,11Z)/18:2(9Z,11Z)/i-18:0) + Cytidine monophosphate
PG(i-13:0/18:2(9Z,11Z)) + CDP-DG(18:2(9Z,11Z)/i-19:0) => CL(i-13:0/18:2(9Z,11Z)/18:2(9Z,11Z)/i-19:0) + Cytidine monophosphate
PG(i-13:0/18:2(9Z,11Z)) + CDP-DG(18:2(9Z,11Z)/i-20:0) => CL(i-13:0/18:2(9Z,11Z)/18:2(9Z,11Z)/i-20:0) + Cytidine monophosphate
PG(i-13:0/18:2(9Z,11Z)) + CDP-DG(18:2(9Z,11Z)/i-21:0) => CL(i-13:0/18:2(9Z,11Z)/18:2(9Z,11Z)/i-21:0) + Cytidine monophosphate
PG(i-13:0/18:2(9Z,11Z)) + CDP-DG(18:2(9Z,11Z)/i-22:0) => CL(i-13:0/18:2(9Z,11Z)/18:2(9Z,11Z)/i-22:0) + Cytidine monophosphate
PG(i-13:0/18:2(9Z,11Z)) + CDP-DG(18:2(9Z,11Z)/i-24:0) => CL(i-13:0/18:2(9Z,11Z)/18:2(9Z,11Z)/i-24:0) + Cytidine monophosphate
PG(i-13:0/18:2(9Z,11Z)) + CDP-DG(a-13:0/18:2(9Z,11Z)) => CL(i-13:0/18:2(9Z,11Z)/a-13:0/18:2(9Z,11Z)) + Cytidine monophosphate
PG(i-13:0/18:2(9Z,11Z)) + CDP-DG(a-13:0/a-13:0) => CL(i-13:0/18:2(9Z,11Z)/a-13:0/a-13:0) + Cytidine monophosphate
PG(i-13:0/18:2(9Z,11Z)) + CDP-DG(a-13:0/a-15:0) => CL(i-13:0/18:2(9Z,11Z)/a-13:0/a-15:0) + Cytidine monophosphate
PG(i-13:0/18:2(9Z,11Z)) + CDP-DG(a-13:0/a-17:0) => CL(i-13:0/18:2(9Z,11Z)/a-13:0/a-17:0) + Cytidine monophosphate
PG(i-13:0/18:2(9Z,11Z)) + CDP-DG(a-13:0/a-21:0) => CL(i-13:0/18:2(9Z,11Z)/a-13:0/a-21:0) + Cytidine monophosphate
PG(i-13:0/18:2(9Z,11Z)) + CDP-DG(a-13:0/a-25:0) => CL(i-13:0/18:2(9Z,11Z)/a-13:0/a-25:0) + Cytidine monophosphate
PG(i-13:0/18:2(9Z,11Z)) + CDP-DG(a-13:0/i-12:0) => CL(i-13:0/18:2(9Z,11Z)/a-13:0/i-12:0) + Cytidine monophosphate
PG(i-13:0/18:2(9Z,11Z)) + CDP-DG(a-13:0/i-13:0) => CL(i-13:0/18:2(9Z,11Z)/a-13:0/i-13:0) + Cytidine monophosphate
PG(i-13:0/18:2(9Z,11Z)) + CDP-DG(a-13:0/i-14:0) => CL(i-13:0/18:2(9Z,11Z)/a-13:0/i-14:0) + Cytidine monophosphate
PG(i-13:0/18:2(9Z,11Z)) + CDP-DG(a-13:0/i-15:0) => CL(i-13:0/18:2(9Z,11Z)/a-13:0/i-15:0) + Cytidine monophosphate
PG(i-13:0/18:2(9Z,11Z)) + CDP-DG(a-13:0/i-16:0) => CL(i-13:0/18:2(9Z,11Z)/a-13:0/i-16:0) + Cytidine monophosphate
PG(i-13:0/18:2(9Z,11Z)) + CDP-DG(a-13:0/i-17:0) => CL(i-13:0/18:2(9Z,11Z)/a-13:0/i-17:0) + Cytidine monophosphate
PG(i-13:0/18:2(9Z,11Z)) + CDP-DG(a-13:0/i-18:0) => CL(i-13:0/18:2(9Z,11Z)/a-13:0/i-18:0) + Cytidine monophosphate
PG(i-13:0/18:2(9Z,11Z)) + CDP-DG(a-13:0/i-19:0) => CL(i-13:0/18:2(9Z,11Z)/a-13:0/i-19:0) + Cytidine monophosphate
PG(i-13:0/18:2(9Z,11Z)) + CDP-DG(a-13:0/i-20:0) => CL(i-13:0/18:2(9Z,11Z)/a-13:0/i-20:0) + Cytidine monophosphate
PG(i-13:0/18:2(9Z,11Z)) + CDP-DG(a-13:0/i-21:0) => CL(i-13:0/18:2(9Z,11Z)/a-13:0/i-21:0) + Cytidine monophosphate
PG(i-13:0/18:2(9Z,11Z)) + CDP-DG(a-13:0/i-22:0) => CL(i-13:0/18:2(9Z,11Z)/a-13:0/i-22:0) + Cytidine monophosphate
PG(i-13:0/18:2(9Z,11Z)) + CDP-DG(a-13:0/i-24:0) => CL(i-13:0/18:2(9Z,11Z)/a-13:0/i-24:0) + Cytidine monophosphate
PG(i-13:0/18:2(9Z,11Z)) + CDP-DG(a-15:0/18:2(9Z,11Z)) => CL(i-13:0/18:2(9Z,11Z)/a-15:0/18:2(9Z,11Z)) + Cytidine monophosphate
PG(i-13:0/18:2(9Z,11Z)) + CDP-DG(a-15:0/a-13:0) => CL(i-13:0/18:2(9Z,11Z)/a-15:0/a-13:0) + Cytidine monophosphate
PG(i-13:0/18:2(9Z,11Z)) + CDP-DG(a-15:0/a-15:0) => CL(i-13:0/18:2(9Z,11Z)/a-15:0/a-15:0) + Cytidine monophosphate
PG(i-13:0/18:2(9Z,11Z)) + CDP-DG(a-15:0/a-17:0) => CL(i-13:0/18:2(9Z,11Z)/a-15:0/a-17:0) + Cytidine monophosphate
PG(i-13:0/18:2(9Z,11Z)) + CDP-DG(a-15:0/a-21:0) => CL(i-13:0/18:2(9Z,11Z)/a-15:0/a-21:0) + Cytidine monophosphate
PG(i-13:0/18:2(9Z,11Z)) + CDP-DG(a-15:0/a-25:0) => CL(i-13:0/18:2(9Z,11Z)/a-15:0/a-25:0) + Cytidine monophosphate
PG(i-13:0/18:2(9Z,11Z)) + CDP-DG(a-15:0/i-12:0) => CL(i-13:0/18:2(9Z,11Z)/a-15:0/i-12:0) + Cytidine monophosphate
PG(i-13:0/18:2(9Z,11Z)) + CDP-DG(a-15:0/i-13:0) => CL(i-13:0/18:2(9Z,11Z)/a-15:0/i-13:0) + Cytidine monophosphate
PG(i-13:0/18:2(9Z,11Z)) + CDP-DG(a-15:0/i-14:0) => CL(i-13:0/18:2(9Z,11Z)/a-15:0/i-14:0) + Cytidine monophosphate
PG(i-13:0/18:2(9Z,11Z)) + CDP-DG(a-15:0/i-15:0) => CL(i-13:0/18:2(9Z,11Z)/a-15:0/i-15:0) + Cytidine monophosphate
PG(i-13:0/18:2(9Z,11Z)) + CDP-DG(a-15:0/i-16:0) => CL(i-13:0/18:2(9Z,11Z)/a-15:0/i-16:0) + Cytidine monophosphate
PG(i-13:0/18:2(9Z,11Z)) + CDP-DG(a-15:0/i-17:0) => CL(i-13:0/18:2(9Z,11Z)/a-15:0/i-17:0) + Cytidine monophosphate
PG(i-13:0/18:2(9Z,11Z)) + CDP-DG(a-15:0/i-18:0) => CL(i-13:0/18:2(9Z,11Z)/a-15:0/i-18:0) + Cytidine monophosphate
PG(i-13:0/18:2(9Z,11Z)) + CDP-DG(a-15:0/i-19:0) => CL(i-13:0/18:2(9Z,11Z)/a-15:0/i-19:0) + Cytidine monophosphate
PG(i-13:0/18:2(9Z,11Z)) + CDP-DG(a-15:0/i-20:0) => CL(i-13:0/18:2(9Z,11Z)/a-15:0/i-20:0) + Cytidine monophosphate
PG(i-13:0/18:2(9Z,11Z)) + CDP-DG(a-15:0/i-21:0) => CL(i-13:0/18:2(9Z,11Z)/a-15:0/i-21:0) + Cytidine monophosphate
PG(i-13:0/18:2(9Z,11Z)) + CDP-DG(a-15:0/i-22:0) => CL(i-13:0/18:2(9Z,11Z)/a-15:0/i-22:0) + Cytidine monophosphate
PG(i-13:0/18:2(9Z,11Z)) + CDP-DG(a-15:0/i-24:0) => CL(i-13:0/18:2(9Z,11Z)/a-15:0/i-24:0) + Cytidine monophosphate
PG(i-13:0/18:2(9Z,11Z)) + CDP-DG(a-17:0/18:2(9Z,11Z)) => CL(i-13:0/18:2(9Z,11Z)/a-17:0/18:2(9Z,11Z)) + Cytidine monophosphate
PG(i-13:0/18:2(9Z,11Z)) + CDP-DG(a-17:0/a-13:0) => CL(i-13:0/18:2(9Z,11Z)/a-17:0/a-13:0) + Cytidine monophosphate
PG(i-13:0/18:2(9Z,11Z)) + CDP-DG(a-17:0/a-15:0) => CL(i-13:0/18:2(9Z,11Z)/a-17:0/a-15:0) + Cytidine monophosphate
PG(i-13:0/18:2(9Z,11Z)) + CDP-DG(a-17:0/a-17:0) => CL(i-13:0/18:2(9Z,11Z)/a-17:0/a-17:0) + Cytidine monophosphate
PG(i-13:0/18:2(9Z,11Z)) + CDP-DG(a-17:0/a-21:0) => CL(i-13:0/18:2(9Z,11Z)/a-17:0/a-21:0) + Cytidine monophosphate
PG(i-13:0/18:2(9Z,11Z)) + CDP-DG(a-17:0/a-25:0) => CL(i-13:0/18:2(9Z,11Z)/a-17:0/a-25:0) + Cytidine monophosphate
PG(i-13:0/18:2(9Z,11Z)) + CDP-DG(a-17:0/i-12:0) => CL(i-13:0/18:2(9Z,11Z)/a-17:0/i-12:0) + Cytidine monophosphate
PG(i-13:0/18:2(9Z,11Z)) + CDP-DG(a-17:0/i-13:0) => CL(i-13:0/18:2(9Z,11Z)/a-17:0/i-13:0) + Cytidine monophosphate
PG(i-13:0/18:2(9Z,11Z)) + CDP-DG(a-17:0/i-14:0) => CL(i-13:0/18:2(9Z,11Z)/a-17:0/i-14:0) + Cytidine monophosphate
PG(i-13:0/18:2(9Z,11Z)) + CDP-DG(a-17:0/i-15:0) => CL(i-13:0/18:2(9Z,11Z)/a-17:0/i-15:0) + Cytidine monophosphate
PG(i-13:0/18:2(9Z,11Z)) + CDP-DG(a-17:0/i-16:0) => CL(i-13:0/18:2(9Z,11Z)/a-17:0/i-16:0) + Cytidine monophosphate
PG(i-13:0/18:2(9Z,11Z)) + CDP-DG(a-17:0/i-17:0) => CL(i-13:0/18:2(9Z,11Z)/a-17:0/i-17:0) + Cytidine monophosphate
PG(i-13:0/18:2(9Z,11Z)) + CDP-DG(a-17:0/i-18:0) => CL(i-13:0/18:2(9Z,11Z)/a-17:0/i-18:0) + Cytidine monophosphate
PG(i-13:0/18:2(9Z,11Z)) + CDP-DG(a-17:0/i-19:0) => CL(i-13:0/18:2(9Z,11Z)/a-17:0/i-19:0) + Cytidine monophosphate
PG(i-13:0/18:2(9Z,11Z)) + CDP-DG(a-17:0/i-20:0) => CL(i-13:0/18:2(9Z,11Z)/a-17:0/i-20:0) + Cytidine monophosphate
PG(i-13:0/18:2(9Z,11Z)) + CDP-DG(a-17:0/i-21:0) => CL(i-13:0/18:2(9Z,11Z)/a-17:0/i-21:0) + Cytidine monophosphate
PG(i-13:0/18:2(9Z,11Z)) + CDP-DG(a-17:0/i-22:0) => CL(i-13:0/18:2(9Z,11Z)/a-17:0/i-22:0) + Cytidine monophosphate
PG(i-13:0/18:2(9Z,11Z)) + CDP-DG(a-17:0/i-24:0) => CL(i-13:0/18:2(9Z,11Z)/a-17:0/i-24:0) + Cytidine monophosphate
PG(i-13:0/18:2(9Z,11Z)) + CDP-DG(a-21:0/18:2(9Z,11Z)) => CL(i-13:0/18:2(9Z,11Z)/a-21:0/18:2(9Z,11Z)) + Cytidine monophosphate
PG(i-13:0/18:2(9Z,11Z)) + CDP-DG(a-21:0/a-13:0) => CL(i-13:0/18:2(9Z,11Z)/a-21:0/a-13:0) + Cytidine monophosphate
PG(i-13:0/18:2(9Z,11Z)) + CDP-DG(a-21:0/a-15:0) => CL(i-13:0/18:2(9Z,11Z)/a-21:0/a-15:0) + Cytidine monophosphate
PG(i-13:0/18:2(9Z,11Z)) + CDP-DG(a-21:0/a-17:0) => CL(i-13:0/18:2(9Z,11Z)/a-21:0/a-17:0) + Cytidine monophosphate
PG(i-13:0/18:2(9Z,11Z)) + CDP-DG(a-21:0/a-21:0) => CL(i-13:0/18:2(9Z,11Z)/a-21:0/a-21:0) + Cytidine monophosphate
PG(i-13:0/18:2(9Z,11Z)) + CDP-DG(a-21:0/a-25:0) => CL(i-13:0/18:2(9Z,11Z)/a-21:0/a-25:0) + Cytidine monophosphate
PG(i-13:0/18:2(9Z,11Z)) + CDP-DG(a-21:0/i-12:0) => CL(i-13:0/18:2(9Z,11Z)/a-21:0/i-12:0) + Cytidine monophosphate
PG(i-13:0/18:2(9Z,11Z)) + CDP-DG(a-21:0/i-13:0) => CL(i-13:0/18:2(9Z,11Z)/a-21:0/i-13:0) + Cytidine monophosphate
PG(i-13:0/18:2(9Z,11Z)) + CDP-DG(a-21:0/i-14:0) => CL(i-13:0/18:2(9Z,11Z)/a-21:0/i-14:0) + Cytidine monophosphate
PG(i-13:0/18:2(9Z,11Z)) + CDP-DG(a-21:0/i-15:0) => CL(i-13:0/18:2(9Z,11Z)/a-21:0/i-15:0) + Cytidine monophosphate
PG(i-13:0/18:2(9Z,11Z)) + CDP-DG(a-21:0/i-16:0) => CL(i-13:0/18:2(9Z,11Z)/a-21:0/i-16:0) + Cytidine monophosphate
PG(i-13:0/18:2(9Z,11Z)) + CDP-DG(a-21:0/i-17:0) => CL(i-13:0/18:2(9Z,11Z)/a-21:0/i-17:0) + Cytidine monophosphate
PG(i-13:0/18:2(9Z,11Z)) + CDP-DG(a-21:0/i-18:0) => CL(i-13:0/18:2(9Z,11Z)/a-21:0/i-18:0) + Cytidine monophosphate
PG(i-13:0/18:2(9Z,11Z)) + CDP-DG(a-21:0/i-19:0) => CL(i-13:0/18:2(9Z,11Z)/a-21:0/i-19:0) + Cytidine monophosphate
PG(i-13:0/18:2(9Z,11Z)) + CDP-DG(a-21:0/i-20:0) => CL(i-13:0/18:2(9Z,11Z)/a-21:0/i-20:0) + Cytidine monophosphate
PG(i-13:0/18:2(9Z,11Z)) + CDP-DG(a-21:0/i-21:0) => CL(i-13:0/18:2(9Z,11Z)/a-21:0/i-21:0) + Cytidine monophosphate
PG(i-13:0/18:2(9Z,11Z)) + CDP-DG(a-21:0/i-22:0) => CL(i-13:0/18:2(9Z,11Z)/a-21:0/i-22:0) + Cytidine monophosphate
PG(i-13:0/18:2(9Z,11Z)) + CDP-DG(a-21:0/i-24:0) => CL(i-13:0/18:2(9Z,11Z)/a-21:0/i-24:0) + Cytidine monophosphate
PG(i-13:0/18:2(9Z,11Z)) + CDP-DG(a-25:0/18:2(9Z,11Z)) => CL(i-13:0/18:2(9Z,11Z)/a-25:0/18:2(9Z,11Z)) + Cytidine monophosphate
PG(i-13:0/18:2(9Z,11Z)) + CDP-DG(a-25:0/a-13:0) => CL(i-13:0/18:2(9Z,11Z)/a-25:0/a-13:0) + Cytidine monophosphate
PG(i-13:0/18:2(9Z,11Z)) + CDP-DG(a-25:0/a-15:0) => CL(i-13:0/18:2(9Z,11Z)/a-25:0/a-15:0) + Cytidine monophosphate
PG(i-13:0/18:2(9Z,11Z)) + CDP-DG(a-25:0/a-17:0) => CL(i-13:0/18:2(9Z,11Z)/a-25:0/a-17:0) + Cytidine monophosphate
PG(i-13:0/18:2(9Z,11Z)) + CDP-DG(a-25:0/a-21:0) => CL(i-13:0/18:2(9Z,11Z)/a-25:0/a-21:0) + Cytidine monophosphate
PG(i-13:0/18:2(9Z,11Z)) + CDP-DG(a-25:0/a-25:0) => CL(i-13:0/18:2(9Z,11Z)/a-25:0/a-25:0) + Cytidine monophosphate
PG(i-13:0/18:2(9Z,11Z)) + CDP-DG(a-25:0/i-12:0) => CL(i-13:0/18:2(9Z,11Z)/a-25:0/i-12:0) + Cytidine monophosphate
PG(i-13:0/18:2(9Z,11Z)) + CDP-DG(a-25:0/i-13:0) => CL(i-13:0/18:2(9Z,11Z)/a-25:0/i-13:0) + Cytidine monophosphate
PG(i-13:0/18:2(9Z,11Z)) + CDP-DG(a-25:0/i-14:0) => CL(i-13:0/18:2(9Z,11Z)/a-25:0/i-14:0) + Cytidine monophosphate
PG(i-13:0/18:2(9Z,11Z)) + CDP-DG(a-25:0/i-15:0) => CL(i-13:0/18:2(9Z,11Z)/a-25:0/i-15:0) + Cytidine monophosphate
PG(i-13:0/18:2(9Z,11Z)) + CDP-DG(a-25:0/i-16:0) => CL(i-13:0/18:2(9Z,11Z)/a-25:0/i-16:0) + Cytidine monophosphate
PG(i-13:0/18:2(9Z,11Z)) + CDP-DG(a-25:0/i-17:0) => CL(i-13:0/18:2(9Z,11Z)/a-25:0/i-17:0) + Cytidine monophosphate
PG(i-13:0/18:2(9Z,11Z)) + CDP-DG(a-25:0/i-18:0) => CL(i-13:0/18:2(9Z,11Z)/a-25:0/i-18:0) + Cytidine monophosphate
PG(i-13:0/18:2(9Z,11Z)) + CDP-DG(a-25:0/i-19:0) => CL(i-13:0/18:2(9Z,11Z)/a-25:0/i-19:0) + Cytidine monophosphate
PG(i-13:0/18:2(9Z,11Z)) + CDP-DG(a-25:0/i-20:0) => CL(i-13:0/18:2(9Z,11Z)/a-25:0/i-20:0) + Cytidine monophosphate
PG(i-13:0/18:2(9Z,11Z)) + CDP-DG(a-25:0/i-21:0) => CL(i-13:0/18:2(9Z,11Z)/a-25:0/i-21:0) + Cytidine monophosphate
PG(i-13:0/18:2(9Z,11Z)) + CDP-DG(a-25:0/i-22:0) => CL(i-13:0/18:2(9Z,11Z)/a-25:0/i-22:0) + Cytidine monophosphate
PG(i-13:0/18:2(9Z,11Z)) + CDP-DG(a-25:0/i-24:0) => CL(i-13:0/18:2(9Z,11Z)/a-25:0/i-24:0) + Cytidine monophosphate
PG(i-13:0/18:2(9Z,11Z)) + CDP-DG(i-12:0/18:2(9Z,11Z)) => CL(i-13:0/18:2(9Z,11Z)/i-12:0/18:2(9Z,11Z)) + Cytidine monophosphate
PG(i-13:0/18:2(9Z,11Z)) + CDP-DG(i-12:0/a-13:0) => CL(i-13:0/18:2(9Z,11Z)/i-12:0/a-13:0) + Cytidine monophosphate
PG(i-13:0/18:2(9Z,11Z)) + CDP-DG(i-12:0/a-15:0) => CL(i-13:0/18:2(9Z,11Z)/i-12:0/a-15:0) + Cytidine monophosphate
PG(i-13:0/18:2(9Z,11Z)) + CDP-DG(i-12:0/a-17:0) => CL(i-13:0/18:2(9Z,11Z)/i-12:0/a-17:0) + Cytidine monophosphate
PG(i-13:0/18:2(9Z,11Z)) + CDP-DG(i-12:0/a-21:0) => CL(i-13:0/18:2(9Z,11Z)/i-12:0/a-21:0) + Cytidine monophosphate
PG(i-13:0/18:2(9Z,11Z)) + CDP-DG(i-12:0/a-25:0) => CL(i-13:0/18:2(9Z,11Z)/i-12:0/a-25:0) + Cytidine monophosphate
PG(i-13:0/18:2(9Z,11Z)) + CDP-DG(i-12:0/i-12:0) => CL(i-13:0/18:2(9Z,11Z)/i-12:0/i-12:0) + Cytidine monophosphate
PG(i-13:0/18:2(9Z,11Z)) + CDP-DG(i-12:0/i-13:0) => CL(i-13:0/18:2(9Z,11Z)/i-12:0/i-13:0) + Cytidine monophosphate
PG(i-13:0/18:2(9Z,11Z)) + CDP-DG(i-12:0/i-14:0) => CL(i-13:0/18:2(9Z,11Z)/i-12:0/i-14:0) + Cytidine monophosphate
PG(i-13:0/18:2(9Z,11Z)) + CDP-DG(i-12:0/i-15:0) => CL(i-13:0/18:2(9Z,11Z)/i-12:0/i-15:0) + Cytidine monophosphate
PG(i-13:0/18:2(9Z,11Z)) + CDP-DG(i-12:0/i-16:0) => CL(i-13:0/18:2(9Z,11Z)/i-12:0/i-16:0) + Cytidine monophosphate
PG(i-13:0/18:2(9Z,11Z)) + CDP-DG(i-12:0/i-17:0) => CL(i-13:0/18:2(9Z,11Z)/i-12:0/i-17:0) + Cytidine monophosphate
PG(i-13:0/18:2(9Z,11Z)) + CDP-DG(i-12:0/i-18:0) => CL(i-13:0/18:2(9Z,11Z)/i-12:0/i-18:0) + Cytidine monophosphate
PG(i-13:0/18:2(9Z,11Z)) + CDP-DG(i-12:0/i-19:0) => CL(i-13:0/18:2(9Z,11Z)/i-12:0/i-19:0) + Cytidine monophosphate
PG(i-13:0/18:2(9Z,11Z)) + CDP-DG(i-12:0/i-20:0) => CL(i-13:0/18:2(9Z,11Z)/i-12:0/i-20:0) + Cytidine monophosphate
PG(i-13:0/18:2(9Z,11Z)) + CDP-DG(i-12:0/i-21:0) => CL(i-13:0/18:2(9Z,11Z)/i-12:0/i-21:0) + Cytidine monophosphate
PG(i-13:0/18:2(9Z,11Z)) + CDP-DG(i-12:0/i-22:0) => CL(i-13:0/18:2(9Z,11Z)/i-12:0/i-22:0) + Cytidine monophosphate
PG(i-13:0/18:2(9Z,11Z)) + CDP-DG(i-12:0/i-24:0) => CL(i-13:0/18:2(9Z,11Z)/i-12:0/i-24:0) + Cytidine monophosphate
PG(i-13:0/18:2(9Z,11Z)) + CDP-DG(i-13:0/18:2(9Z,11Z)) => CL(i-13:0/18:2(9Z,11Z)/i-13:0/18:2(9Z,11Z)) + Cytidine monophosphate
PG(i-13:0/18:2(9Z,11Z)) + CDP-DG(i-13:0/a-13:0) => CL(i-13:0/18:2(9Z,11Z)/i-13:0/a-13:0) + Cytidine monophosphate
PG(i-13:0/18:2(9Z,11Z)) + CDP-DG(i-13:0/a-15:0) => CL(i-13:0/18:2(9Z,11Z)/i-13:0/a-15:0) + Cytidine monophosphate
PG(i-13:0/18:2(9Z,11Z)) + CDP-DG(i-13:0/a-17:0) => CL(i-13:0/18:2(9Z,11Z)/i-13:0/a-17:0) + Cytidine monophosphate
PG(i-13:0/18:2(9Z,11Z)) + CDP-DG(i-13:0/a-21:0) => CL(i-13:0/18:2(9Z,11Z)/i-13:0/a-21:0) + Cytidine monophosphate
PG(i-13:0/18:2(9Z,11Z)) + CDP-DG(i-13:0/a-25:0) => CL(i-13:0/18:2(9Z,11Z)/i-13:0/a-25:0) + Cytidine monophosphate
PG(i-13:0/18:2(9Z,11Z)) + CDP-DG(i-13:0/i-12:0) => CL(i-13:0/18:2(9Z,11Z)/i-13:0/i-12:0) + Cytidine monophosphate
PG(i-13:0/18:2(9Z,11Z)) + CDP-DG(i-13:0/i-13:0) => CL(i-13:0/18:2(9Z,11Z)/i-13:0/i-13:0) + Cytidine monophosphate
PG(i-13:0/18:2(9Z,11Z)) + CDP-DG(i-13:0/i-14:0) => CL(i-13:0/18:2(9Z,11Z)/i-13:0/i-14:0) + Cytidine monophosphate
PG(i-13:0/18:2(9Z,11Z)) + CDP-DG(i-13:0/i-15:0) => CL(i-13:0/18:2(9Z,11Z)/i-13:0/i-15:0) + Cytidine monophosphate
PG(i-13:0/18:2(9Z,11Z)) + CDP-DG(i-13:0/i-16:0) => CL(i-13:0/18:2(9Z,11Z)/i-13:0/i-16:0) + Cytidine monophosphate
PG(i-13:0/18:2(9Z,11Z)) + CDP-DG(i-13:0/i-17:0) => CL(i-13:0/18:2(9Z,11Z)/i-13:0/i-17:0) + Cytidine monophosphate
PG(i-13:0/18:2(9Z,11Z)) + CDP-DG(i-13:0/i-18:0) => CL(i-13:0/18:2(9Z,11Z)/i-13:0/i-18:0) + Cytidine monophosphate
PG(i-13:0/18:2(9Z,11Z)) + CDP-DG(i-13:0/i-19:0) => CL(i-13:0/18:2(9Z,11Z)/i-13:0/i-19:0) + Cytidine monophosphate
PG(i-13:0/18:2(9Z,11Z)) + CDP-DG(i-13:0/i-20:0) => CL(i-13:0/18:2(9Z,11Z)/i-13:0/i-20:0) + Cytidine monophosphate
PG(i-13:0/18:2(9Z,11Z)) + CDP-DG(i-13:0/i-21:0) => CL(i-13:0/18:2(9Z,11Z)/i-13:0/i-21:0) + Cytidine monophosphate
PG(i-13:0/18:2(9Z,11Z)) + CDP-DG(i-13:0/i-22:0) => CL(i-13:0/18:2(9Z,11Z)/i-13:0/i-22:0) + Cytidine monophosphate
PG(i-13:0/18:2(9Z,11Z)) + CDP-DG(i-13:0/i-24:0) => CL(i-13:0/18:2(9Z,11Z)/i-13:0/i-24:0) + Cytidine monophosphate
PG(i-13:0/18:2(9Z,11Z)) + CDP-DG(i-14:0/18:2(9Z,11Z)) => CL(i-13:0/18:2(9Z,11Z)/i-14:0/18:2(9Z,11Z)) + Cytidine monophosphate
PG(i-13:0/18:2(9Z,11Z)) + CDP-DG(i-14:0/a-13:0) => CL(i-13:0/18:2(9Z,11Z)/i-14:0/a-13:0) + Cytidine monophosphate
PG(i-13:0/18:2(9Z,11Z)) + CDP-DG(i-14:0/a-15:0) => CL(i-13:0/18:2(9Z,11Z)/i-14:0/a-15:0) + Cytidine monophosphate
PG(i-13:0/18:2(9Z,11Z)) + CDP-DG(i-14:0/a-17:0) => CL(i-13:0/18:2(9Z,11Z)/i-14:0/a-17:0) + Cytidine monophosphate
PG(i-13:0/18:2(9Z,11Z)) + CDP-DG(i-14:0/a-21:0) => CL(i-13:0/18:2(9Z,11Z)/i-14:0/a-21:0) + Cytidine monophosphate
PG(i-13:0/18:2(9Z,11Z)) + CDP-DG(i-14:0/a-25:0) => CL(i-13:0/18:2(9Z,11Z)/i-14:0/a-25:0) + Cytidine monophosphate
PG(i-13:0/18:2(9Z,11Z)) + CDP-DG(i-14:0/i-12:0) => CL(i-13:0/18:2(9Z,11Z)/i-14:0/i-12:0) + Cytidine monophosphate
PG(i-13:0/18:2(9Z,11Z)) + CDP-DG(i-14:0/i-13:0) => CL(i-13:0/18:2(9Z,11Z)/i-14:0/i-13:0) + Cytidine monophosphate
PG(i-13:0/18:2(9Z,11Z)) + CDP-DG(i-14:0/i-14:0) => CL(i-13:0/18:2(9Z,11Z)/i-14:0/i-14:0) + Cytidine monophosphate
PG(i-13:0/18:2(9Z,11Z)) + CDP-DG(i-14:0/i-15:0) => CL(i-13:0/18:2(9Z,11Z)/i-14:0/i-15:0) + Cytidine monophosphate
PG(i-13:0/18:2(9Z,11Z)) + CDP-DG(i-14:0/i-16:0) => CL(i-13:0/18:2(9Z,11Z)/i-14:0/i-16:0) + Cytidine monophosphate
PG(i-13:0/18:2(9Z,11Z)) + CDP-DG(i-14:0/i-17:0) => CL(i-13:0/18:2(9Z,11Z)/i-14:0/i-17:0) + Cytidine monophosphate
PG(i-13:0/18:2(9Z,11Z)) + CDP-DG(i-14:0/i-18:0) => CL(i-13:0/18:2(9Z,11Z)/i-14:0/i-18:0) + Cytidine monophosphate
PG(i-13:0/18:2(9Z,11Z)) + CDP-DG(i-14:0/i-19:0) => CL(i-13:0/18:2(9Z,11Z)/i-14:0/i-19:0) + Cytidine monophosphate
PG(i-13:0/18:2(9Z,11Z)) + CDP-DG(i-14:0/i-20:0) => CL(i-13:0/18:2(9Z,11Z)/i-14:0/i-20:0) + Cytidine monophosphate
PG(i-13:0/18:2(9Z,11Z)) + CDP-DG(i-14:0/i-21:0) => CL(i-13:0/18:2(9Z,11Z)/i-14:0/i-21:0) + Cytidine monophosphate
PG(i-13:0/18:2(9Z,11Z)) + CDP-DG(i-14:0/i-22:0) => CL(i-13:0/18:2(9Z,11Z)/i-14:0/i-22:0) + Cytidine monophosphate
PG(i-13:0/18:2(9Z,11Z)) + CDP-DG(i-14:0/i-24:0) => CL(i-13:0/18:2(9Z,11Z)/i-14:0/i-24:0) + Cytidine monophosphate
PG(i-13:0/18:2(9Z,11Z)) + CDP-DG(i-15:0/18:2(9Z,11Z)) => CL(i-13:0/18:2(9Z,11Z)/i-15:0/18:2(9Z,11Z)) + Cytidine monophosphate
PG(i-13:0/18:2(9Z,11Z)) + CDP-DG(i-15:0/a-13:0) => CL(i-13:0/18:2(9Z,11Z)/i-15:0/a-13:0) + Cytidine monophosphate
PG(i-13:0/18:2(9Z,11Z)) + CDP-DG(i-15:0/a-15:0) => CL(i-13:0/18:2(9Z,11Z)/i-15:0/a-15:0) + Cytidine monophosphate
PG(i-13:0/18:2(9Z,11Z)) + CDP-DG(i-15:0/a-17:0) => CL(i-13:0/18:2(9Z,11Z)/i-15:0/a-17:0) + Cytidine monophosphate
PG(i-13:0/18:2(9Z,11Z)) + CDP-DG(i-15:0/a-21:0) => CL(i-13:0/18:2(9Z,11Z)/i-15:0/a-21:0) + Cytidine monophosphate
PG(i-13:0/18:2(9Z,11Z)) + CDP-DG(i-15:0/a-25:0) => CL(i-13:0/18:2(9Z,11Z)/i-15:0/a-25:0) + Cytidine monophosphate
PG(i-13:0/18:2(9Z,11Z)) + CDP-DG(i-15:0/i-12:0) => CL(i-13:0/18:2(9Z,11Z)/i-15:0/i-12:0) + Cytidine monophosphate
PG(i-13:0/18:2(9Z,11Z)) + CDP-DG(i-15:0/i-13:0) => CL(i-13:0/18:2(9Z,11Z)/i-15:0/i-13:0) + Cytidine monophosphate
PG(i-13:0/18:2(9Z,11Z)) + CDP-DG(i-15:0/i-14:0) => CL(i-13:0/18:2(9Z,11Z)/i-15:0/i-14:0) + Cytidine monophosphate
PG(i-13:0/18:2(9Z,11Z)) + CDP-DG(i-15:0/i-15:0) => CL(i-13:0/18:2(9Z,11Z)/i-15:0/i-15:0) + Cytidine monophosphate
PG(i-13:0/18:2(9Z,11Z)) + CDP-DG(i-15:0/i-16:0) => CL(i-13:0/18:2(9Z,11Z)/i-15:0/i-16:0) + Cytidine monophosphate
PG(i-13:0/18:2(9Z,11Z)) + CDP-DG(i-15:0/i-17:0) => CL(i-13:0/18:2(9Z,11Z)/i-15:0/i-17:0) + Cytidine monophosphate
PG(i-13:0/18:2(9Z,11Z)) + CDP-DG(i-15:0/i-18:0) => CL(i-13:0/18:2(9Z,11Z)/i-15:0/i-18:0) + Cytidine monophosphate
PG(i-13:0/18:2(9Z,11Z)) + CDP-DG(i-15:0/i-19:0) => CL(i-13:0/18:2(9Z,11Z)/i-15:0/i-19:0) + Cytidine monophosphate
PG(i-13:0/18:2(9Z,11Z)) + CDP-DG(i-15:0/i-20:0) => CL(i-13:0/18:2(9Z,11Z)/i-15:0/i-20:0) + Cytidine monophosphate
PG(i-13:0/18:2(9Z,11Z)) + CDP-DG(i-15:0/i-21:0) => CL(i-13:0/18:2(9Z,11Z)/i-15:0/i-21:0) + Cytidine monophosphate
PG(i-13:0/18:2(9Z,11Z)) + CDP-DG(i-15:0/i-22:0) => CL(i-13:0/18:2(9Z,11Z)/i-15:0/i-22:0) + Cytidine monophosphate
PG(i-13:0/18:2(9Z,11Z)) + CDP-DG(i-15:0/i-24:0) => CL(i-13:0/18:2(9Z,11Z)/i-15:0/i-24:0) + Cytidine monophosphate
PG(i-13:0/18:2(9Z,11Z)) + CDP-DG(i-16:0/18:2(9Z,11Z)) => CL(i-13:0/18:2(9Z,11Z)/i-16:0/18:2(9Z,11Z)) + Cytidine monophosphate
PG(i-13:0/18:2(9Z,11Z)) + CDP-DG(i-16:0/a-13:0) => CL(i-13:0/18:2(9Z,11Z)/i-16:0/a-13:0) + Cytidine monophosphate
PG(i-13:0/18:2(9Z,11Z)) + CDP-DG(i-16:0/a-15:0) => CL(i-13:0/18:2(9Z,11Z)/i-16:0/a-15:0) + Cytidine monophosphate
PG(i-13:0/18:2(9Z,11Z)) + CDP-DG(i-16:0/a-17:0) => CL(i-13:0/18:2(9Z,11Z)/i-16:0/a-17:0) + Cytidine monophosphate
PG(i-13:0/18:2(9Z,11Z)) + CDP-DG(i-16:0/a-21:0) => CL(i-13:0/18:2(9Z,11Z)/i-16:0/a-21:0) + Cytidine monophosphate
PG(i-13:0/18:2(9Z,11Z)) + CDP-DG(i-16:0/a-25:0) => CL(i-13:0/18:2(9Z,11Z)/i-16:0/a-25:0) + Cytidine monophosphate
PG(i-13:0/18:2(9Z,11Z)) + CDP-DG(i-16:0/i-12:0) => CL(i-13:0/18:2(9Z,11Z)/i-16:0/i-12:0) + Cytidine monophosphate
PG(i-13:0/18:2(9Z,11Z)) + CDP-DG(i-16:0/i-13:0) => CL(i-13:0/18:2(9Z,11Z)/i-16:0/i-13:0) + Cytidine monophosphate
PG(i-13:0/18:2(9Z,11Z)) + CDP-DG(i-16:0/i-14:0) => CL(i-13:0/18:2(9Z,11Z)/i-16:0/i-14:0) + Cytidine monophosphate
PG(i-13:0/18:2(9Z,11Z)) + CDP-DG(i-16:0/i-15:0) => CL(i-13:0/18:2(9Z,11Z)/i-16:0/i-15:0) + Cytidine monophosphate
PG(i-13:0/18:2(9Z,11Z)) + CDP-DG(i-16:0/i-16:0) => CL(i-13:0/18:2(9Z,11Z)/i-16:0/i-16:0) + Cytidine monophosphate
PG(i-13:0/18:2(9Z,11Z)) + CDP-DG(i-16:0/i-17:0) => CL(i-13:0/18:2(9Z,11Z)/i-16:0/i-17:0) + Cytidine monophosphate
PG(i-13:0/18:2(9Z,11Z)) + CDP-DG(i-16:0/i-18:0) => CL(i-13:0/18:2(9Z,11Z)/i-16:0/i-18:0) + Cytidine monophosphate
PG(i-13:0/18:2(9Z,11Z)) + CDP-DG(i-16:0/i-19:0) => CL(i-13:0/18:2(9Z,11Z)/i-16:0/i-19:0) + Cytidine monophosphate
PG(i-13:0/18:2(9Z,11Z)) + CDP-DG(i-16:0/i-20:0) => CL(i-13:0/18:2(9Z,11Z)/i-16:0/i-20:0) + Cytidine monophosphate
PG(i-13:0/18:2(9Z,11Z)) + CDP-DG(i-16:0/i-21:0) => CL(i-13:0/18:2(9Z,11Z)/i-16:0/i-21:0) + Cytidine monophosphate
PG(i-13:0/18:2(9Z,11Z)) + CDP-DG(i-16:0/i-22:0) => CL(i-13:0/18:2(9Z,11Z)/i-16:0/i-22:0) + Cytidine monophosphate
PG(i-13:0/18:2(9Z,11Z)) + CDP-DG(i-16:0/i-24:0) => CL(i-13:0/18:2(9Z,11Z)/i-16:0/i-24:0) + Cytidine monophosphate
PG(i-13:0/18:2(9Z,11Z)) + CDP-DG(i-17:0/18:2(9Z,11Z)) => CL(i-13:0/18:2(9Z,11Z)/i-17:0/18:2(9Z,11Z)) + Cytidine monophosphate
PG(i-13:0/18:2(9Z,11Z)) + CDP-DG(i-17:0/a-13:0) => CL(i-13:0/18:2(9Z,11Z)/i-17:0/a-13:0) + Cytidine monophosphate
PG(i-13:0/18:2(9Z,11Z)) + CDP-DG(i-17:0/a-15:0) => CL(i-13:0/18:2(9Z,11Z)/i-17:0/a-15:0) + Cytidine monophosphate
PG(i-13:0/18:2(9Z,11Z)) + CDP-DG(i-17:0/a-17:0) => CL(i-13:0/18:2(9Z,11Z)/i-17:0/a-17:0) + Cytidine monophosphate
PG(i-13:0/18:2(9Z,11Z)) + CDP-DG(i-17:0/a-21:0) => CL(i-13:0/18:2(9Z,11Z)/i-17:0/a-21:0) + Cytidine monophosphate
PG(i-13:0/18:2(9Z,11Z)) + CDP-DG(i-17:0/a-25:0) => CL(i-13:0/18:2(9Z,11Z)/i-17:0/a-25:0) + Cytidine monophosphate
PG(i-13:0/18:2(9Z,11Z)) + CDP-DG(i-17:0/i-12:0) => CL(i-13:0/18:2(9Z,11Z)/i-17:0/i-12:0) + Cytidine monophosphate
PG(i-13:0/18:2(9Z,11Z)) + CDP-DG(i-17:0/i-13:0) => CL(i-13:0/18:2(9Z,11Z)/i-17:0/i-13:0) + Cytidine monophosphate
PG(i-13:0/18:2(9Z,11Z)) + CDP-DG(i-17:0/i-14:0) => CL(i-13:0/18:2(9Z,11Z)/i-17:0/i-14:0) + Cytidine monophosphate
PG(i-13:0/18:2(9Z,11Z)) + CDP-DG(i-17:0/i-15:0) => CL(i-13:0/18:2(9Z,11Z)/i-17:0/i-15:0) + Cytidine monophosphate
PG(i-13:0/18:2(9Z,11Z)) + CDP-DG(i-17:0/i-16:0) => CL(i-13:0/18:2(9Z,11Z)/i-17:0/i-16:0) + Cytidine monophosphate
PG(i-13:0/18:2(9Z,11Z)) + CDP-DG(i-17:0/i-17:0) => CL(i-13:0/18:2(9Z,11Z)/i-17:0/i-17:0) + Cytidine monophosphate
PG(i-13:0/18:2(9Z,11Z)) + CDP-DG(i-17:0/i-18:0) => CL(i-13:0/18:2(9Z,11Z)/i-17:0/i-18:0) + Cytidine monophosphate
PG(i-13:0/18:2(9Z,11Z)) + CDP-DG(i-17:0/i-19:0) => CL(i-13:0/18:2(9Z,11Z)/i-17:0/i-19:0) + Cytidine monophosphate
PG(i-13:0/18:2(9Z,11Z)) + CDP-DG(i-17:0/i-20:0) => CL(i-13:0/18:2(9Z,11Z)/i-17:0/i-20:0) + Cytidine monophosphate
PG(i-13:0/18:2(9Z,11Z)) + CDP-DG(i-17:0/i-21:0) => CL(i-13:0/18:2(9Z,11Z)/i-17:0/i-21:0) + Cytidine monophosphate
PG(i-13:0/18:2(9Z,11Z)) + CDP-DG(i-17:0/i-22:0) => CL(i-13:0/18:2(9Z,11Z)/i-17:0/i-22:0) + Cytidine monophosphate
PG(i-13:0/18:2(9Z,11Z)) + CDP-DG(i-17:0/i-24:0) => CL(i-13:0/18:2(9Z,11Z)/i-17:0/i-24:0) + Cytidine monophosphate